Vitamin B6 metabolism in Vibrio vulnificus (strain YJ016)
Subsystem of Path2Models BMID000000141316, a genome-scale metabolic model of Vibrio vulnificus (strain YJ016). It holds 18 reactions and 15 genes.
The model assigns no subsystems; reactions are grouped by the KEGG pathway of their KEGG reaction, so a group may be only a fragment of its pathway. Arrows are two-way because the pipeline did not curate directions.

reaction | equation | compartment | EC | gene rule | PMID
Pyridoxamine-5'-phosphate:oxygen oxidoreductase (deaminating) | H2O + pyridoxamine 5'-phosphate(1-) + dioxygen <=> NH4(+) + pyridoxal 5'-phosphate + hydrogen peroxide | intracellular | 1.4.3.5 | VVA1648 or MetaCyc_GJ9W_5048_MONOMER | -
Pyridoxamine:oxygen oxidoreductase (deaminating) | H2O + dioxygen + pyridoxaminium(1+) <=> NH4(+) + hydrogen peroxide + pyridoxal | intracellular | 1.4.3.5 | VVA1648 | -
ATP:pyridoxal 5'-phosphotransferase | H(+) + pyridoxal 5'-phosphate + ADP <=> ATP + pyridoxal | intracellular | 2.7.1.35 | VVA0065 or MetaCyc_GJ9W_3452_MONOMER | -
Pyridoxine:oxygen oxidoreductase (deaminating) | dioxygen + pyridoxine <=> hydrogen peroxide + pyridoxal | intracellular | 1.1.3.12, 1.4.3.5 | VVA1648 | -
Pyridoxine:NADP+ 4-oxidoreductase | H(+) + pyridoxal + NADPH <=> pyridoxine + NADP(+) | intracellular | 1.1.1.65 | VVA1648 | -
ATP:pyridoxine 5'-phosphotransferase | H(+) + pyridoxine 5'-phosphate(2-) + ADP <=> ATP + pyridoxine | intracellular | 2.7.1.-, 2.7.1.35 | VVA0065 or MetaCyc_GJ9W_3452_MONOMER | -
pyridoxine-5'-phosphate phosphohydrolase | H2O + pyridoxine 5'-phosphate(2-) <=> pyridoxine + phosphate | intracellular | 3.1.3.74 | VVA0065 | -
pyridoxal-5'-phosphate phosphohydrolase | pyridoxal + phosphate <=> pyridoxal 5'-phosphate + H2O | intracellular | 3.1.3.74 | VVA0065 | -
Pyridoxine 5-phosphate:oxygen oxidoreductase | dioxygen + pyridoxine 5'-phosphate(2-) <=> pyridoxal 5'-phosphate + hydrogen peroxide | intracellular | 1.4.3.5 | VVA1648 or MetaCyc_GJ9W_5048_MONOMER | -
ATP:pyridoxal 5'-phosphotransferase | H(+) + pyridoxamine 5'-phosphate(1-) + ADP <=> ATP + pyridoxaminium(1+) | intracellular | 2.7.1.35 | VVA0065 | -
pyridoxamine-5'-phosphate phosphohydrolase | H2O + pyridoxamine 5'-phosphate(1-) <=> pyridoxaminium(1+) + phosphate | intracellular | 3.1.3.74 | VVA0065 | -
pyridoxine 5'-phosphate synthase | H(+) + 2 H2O + pyridoxine 5'-phosphate(2-) + phosphate <=> 3-ammonio-2-oxopropyl phosphate(1-) + 1-deoxy-D-xylulose 5-phosphate(2-) | intracellular | 2.6.99.2 | VV2828 or MetaCyc_GJ9W_2897_MONOMER | -
R07406 | 2 H(+) + (2S)-2-amino-3-oxo-4-(phosphonatooxy)butanoate <=> 3-ammonio-2-oxopropyl phosphate(1-) + CO(2) | intracellular | 1.1.1.262 | - | -
O-Phospho-4-hydroxy-L-threonine phospho-lyase (adding water) | H2O + 4-(phosphonooxy)-L-threonine <=> 4-hydroxy-L-threonine + phosphate | intracellular | 4.2.3.1 | VV0652 | -
NAD-dependent threonine 4-phosphate dehydrogenase | 2 H(+) + NADH(2-) + (2S)-2-amino-3-oxo-4-(phosphonatooxy)butanoate <=> 4-(phosphonooxy)-L-threonine + NAD(+) | intracellular | 1.1.1.262 | VV0479 or MetaCyc_GJ9W_497_MONOMER | -
4-phospho-D-erythronate:NAD+ 2-oxidoreductase | H(+) + NADH(2-) + (R)-3-hydroxy-2-oxo-4-(phosphonatoooxy)butanoate <=> 4-O-phosphonato-D-erythronate(3-) + NAD(+) | intracellular | 1.1.1.290 | VV2428 or MetaCyc_GJ9W_2487_MONOMER | -
D-erythrose 4-phosphate:NAD+ oxidoreductase | H2O + D-erythrose 4-phosphate(2-) + NAD(+) <=> 2 H(+) + NADH(2-) + 4-O-phosphonato-D-erythronate(3-) | intracellular | 1.2.1.72 | VV2859 or MetaCyc_GJ9W_2928_MONOMER | -
O-Phospho-4-hydroxy-L-threonine:2-oxoglutarate aminotransferase | 2-oxoglutarate + 4-(phosphonooxy)-L-threonine <=> (R)-3-hydroxy-2-oxo-4-(phosphonatoooxy)butanoate + L-glutamate | intracellular | 2.6.1.52 | VV1451 or MetaCyc_GJ9W_1506_MONOMER | -

Genes: VVA1648, MetaCyc_GJ9W_5048_MONOMER, VVA0065, MetaCyc_GJ9W_3452_MONOMER, VV0652, VV0479, MetaCyc_GJ9W_497_MONOMER, VV1451, MetaCyc_GJ9W_1506_MONOMER, VV2428, MetaCyc_GJ9W_2487_MONOMER, VV2859, MetaCyc_GJ9W_2928_MONOMER, VV2828, MetaCyc_GJ9W_2897_MONOMER